Vitamin B12 metabolism in Escherichia coli 2770900
Subsystem of AGORA2 Escherichia coli 2770900, a genome-scale metabolic model of Escherichia coli 2770900, version 2.01. It holds 21 reactions and 14 genes.

1. adenosylcobinamide amidohydrolase, EC 3.5.1.90
   adenosyl-cobyric acid + 1-Aminopropan-2-ol <=> Adenosyl cobinamide + H2O  (cytosol)
   Genes: WP_001307158.1

2. Adenosyl cobinamide kinase, EC 2.7.1.156
   Adenosyl cobinamide + ATP => Adenosyl cobinamide phosphate + ADP + H+  (cytosol)
   Genes: EC2770900_RS11060 or (WP_000951778.1 or EC2770900_RS00290)

3. Adenosyl cobinamide phosphate guanyltransferase, EC 2.7.1.156
   Adenosyl cobinamide phosphate + GTP + H+ => Adenosine-GDP-cobinamide + Diphosphate  (cytosol)
   Genes: 1116014.3.2162_35.peg

4. Adenosylcobalamin 5-phosphate synthase, EC 3.1.3.73
   Adenosine-GDP-cobinamide + N1-(alpha-D-ribosyl)-5,6-dimethylbenzimidazole => Adenosylcobalamin + GMP + H+  (cytosol)
   Genes: 1116014.3.2161_37.peg

5. cob(I)alamin adenosyltransferase, EC 2.5.1.17
   ATP + Cob(I)alamin + H+ <=> Adenosylcobalamin + triphosphate(5-)  (cytosol)

6. Cobinamide adenyltransferase, EC 2.5.1.17
   ATP + Cobinamide + H+ <=> Adenosyl cobinamide + triphosphate(5-)  (cytosol)
   Genes: EC2770900_RS06985

7. Adenosyl cobinamide kinase (GTP), EC 2.7.1.156
   Adenosyl cobinamide + GTP => Adenosyl cobinamide phosphate + GDP + H+  (cytosol)
   Genes: EC2770900_RS11060 or (WP_000951778.1 or EC2770900_RS00290)

8. adenosylcobinamide-phosphate synthase, EC 6.3.1.10
   adenosyl-cobyric acid + 1-Aminopropan-2-ol + ATP => Adenosyl cobinamide + ADP + H+ + phosphate  (cytosol)
   Genes: 1116014.3.1152.peg

9. adenosylcobinamide-phosphate synthase, EC 6.3.1.10
   adenosyl-cobyric acid + D-1-Aminopropan-2-ol O-phosphate + ATP => Adenosyl cobinamide phosphate + ADP + H+ + phosphate  (cytosol)
   Genes: 1116014.3.1152.peg

10. precorrin-4 C11-methyltransferase, EC 2.1.1.133
   S-Adenosyl-L-methionine + cobalt-precorrin 4 => S-Adenosyl-L-homocysteine + cobalt-precorrin 5 + H+  (cytosol)

11. S adenosyl L methionine precorrin 1 C methyltransferase
   S-Adenosyl-L-methionine + Precorrin 1 <=> S-Adenosyl-L-homocysteine + dihydrosirohydrochlorin  (cytosol)
   Genes: EC2770900_RS18540

12. S adenosyl L methionine uroporphyrinogen III C methyltransferase
   S-Adenosyl-L-methionine + Uroporphyrinogen III <=> S-Adenosyl-L-homocysteine + H+ + Precorrin 1  (cytosol)
   Genes: EC2770900_RS18540

13. sirohydrochlorin dehydrogenase (NAD), EC 1.3.1.76, 2.1.1.107
   dihydrosirohydrochlorin + NAD+ => H+ + NADH + sirohydrochlorin  (cytosol)
   Genes: 1116014.3.3641_1.peg or 1116014.3.3641_1.peg

14. sirohydrochlorin ferrochelatase, EC 2.1.1.107, 1.3.1.76, 4.99.1.4
   Fe2+ + sirohydrochlorin => 3 H+ + Siroheme  (cytosol)
   Genes: EC2770900_RS18540

15. precorrin-5 C1-methyltransferase, EC 2.1.1.-
   S-Adenosyl-L-methionine + cobalt-precorrin 5 + H2O => Acetaldehyde + S-Adenosyl-L-homocysteine + cobalt-precorrin 6 + H+  (cytosol)

16. Oxygen Independent coproporphyrinogen-III oxidase, EC 1.3.99.22
   2 S-Adenosyl-L-methionine + Coproporphyrinogen III => 2 CO2 + 2 5-Deoxyadenosine + 2 L-methionine + Protoporphyrinogen IX  (cytosol)
   Genes: EC2770900_RS21115

17. protoporphyrinogen oxidase (anaerobic), EC 1.3.3.4
   3 Fumarate + Protoporphyrinogen IX => Protoporphyrin + 3 Succinate  (cytosol)
   Genes: EC2770900_RS21040

18. cob(II)yrinic acid a,c-diamide reductase, EC 1.16.8.1
   2 Cob(II)yrinate a,c diamide + NADH => 2 Cob(I)yrinate a,c diamide + H+ + NAD+  (cytosol)

19. cob(I)yrinic acid a,c-diamide adenosyltransferase, EC 2.5.1.17
   ATP + Cob(I)yrinate a,c diamide + H+ => Adenosyl cobyrinate diamide + triphosphate(5-)  (cytosol)
   Genes: 1116014.3.1361_29.peg

20. L threonine kinase, EC 2.7.1.177
   ATP + L-threonine => ADP + H+ + L-Threonine O-3-phosphate  (cytosol)

21. alpha-ribazole 5-phosphate phosphatase, EC 3.1.3.-
   N1-(5-Phospho-alpha-D-ribosyl)-5,6-dimethylbenzimidazole + H2O => phosphate + N1-(alpha-D-ribosyl)-5,6-dimethylbenzimidazole  (cytosol)
   Genes: EC2770900_RS03250

Genes: 1116014.3.2162_35.peg, WP_001307158.1, 1116014.3.1152.peg, EC2770900_RS11060, WP_000951778.1, EC2770900_RS00290, 1116014.3.2161_37.peg, EC2770900_RS06985, EC2770900_RS21115, 1116014.3.1361_29.peg, EC2770900_RS18540, EC2770900_RS21040, EC2770900_RS03250, 1116014.3.3641_1.peg